AGORA2 Escherichia coli KTE62: Lysine metabolism
Organism: Escherichia coli KTE62
21 reactions and 26 genes.

1. Lysine biosynthesis AAA pathway 2/AcetylCoA to Lysine
   N2-Acetyl-L-aminoadipyl-delta-phosphate + NADPH → N2-Acetyl-L-aminoadipate semialdehyde + NADP+ + phosphate  (cytosol)
   Genes: WP_001289178.1 or A1SW_RS02360 or WP_000799949.1

2. N2-(D-1-carboxylethyl)-L-lysine:NADP+ oxidoreductase (L-lysine-forming)
   H2O + Lysopine + NADP+ ⇌ H+ + L-lysine + NADPH + Pyruvate  (cytosol)
   Genes: WP_001331506.1 or A1SW_RS19155

3. Lysine 2,3-aminomutase (EC 5.4.3.2)
   L-lysine ⇌ (3S)-3,6-Diaminohexanoate  (cytosol)
   Genes: A1SW_RS22670

4. lysine decarboxylase, EC 4.1.1.18
   H+ + L-lysine → 1,5-Diaminopentane + CO2  (cytosol)
   Genes: (WP_001295380.1 or WP_000671170.1 or A1SW_RS22765 or WP_001557910.1) or A1SW_RS23075 or A1SW_RS20110

5. Cadaverine aminotranferase
   1,5-Diaminopentane + 2-Oxoglutarate → L-glutamate + H2O + H+ + Piperideine  (cytosol)

6. 5-aminopentanoate:2-oxoglutarate aminotransferase, EC 2.6.1.48
   5-Aminopentanoate + 2-Oxoglutarate ⇌ L-glutamate + 5-Oxopentanoate  (cytosol)

7. succinyldiaminopimelate transaminase, EC 2.6.1.17
   2-Oxoglutarate + N-Succinyl-LL-2,6-diaminoheptanedioate ⇌ L-glutamate + N-Succinyl-2-L-amino-6-oxoheptanedioate  (cytosol)
   Genes: 1182669.3.4499_8.peg

8. glutarate-semialdehyde:NAD+ oxidoreductase, EC 1.2.1.20
   H2O + NAD+ + 5-Oxopentanoate ⇌ Glutarate + 2 H+ + NADH  (cytosol)

9. glutaryl-CoA synthetase, EC 6.2.1.6
   ATP + CoA + Glutarate → ADP + glutaryl-CoA(5-) + phosphate  (cytosol)

10. Piperideine dehydrogenase, EC 1.5.1
   2 H2O + NAD+ + Piperideine → 5-Aminopentanoate + H+ + NADH  (cytosol)

11. Lysine racemase
   L-lysine ⇌ D-lysine  (cytosol)
   Genes: A1SW_RS00225 or A1SW_RS09100

12. D-2,6-Diaminohexanoic acid 5,6-aminomutase
   D-lysine ⇌ 2,5-Diaminohexanoate  (cytosol)
   Genes: WP_000045295.1

13. 4-hydroxy-tetrahydrodipicolinate synthase
   L-Aspartate 4-semialdehyde + Pyruvate ⇌ 4-hydroxy-tetrahydrodipicolinate + H2O + H+  (cytosol)
   Genes: 1182669.3.1321.peg or 1182669.3.3337.peg

14. 4-hydroxy-tetrahydrodipicolinate reductase
   4-hydroxy-tetrahydrodipicolinate + H+ + NADH ⇌ H2O + NAD+ + 2,3,4,5-Tetrahydrodipicolinate  (cytosol)
   Genes: 1182669.3.650.peg

15. tetrahydrodipicolinate succinylase, EC 2.3.1.117
   H2O + Succinyl-CoA + 2,3,4,5-Tetrahydrodipicolinate → CoA + N-Succinyl-2-L-amino-6-oxoheptanedioate  (cytosol)
   Genes: 1182669.3.795.peg

16. N-acetyl-L,L-diaminopimelate deacetylase, EC 3.5.1.47
   H2O + N6-Acetyl-LL-2,6-diaminoheptanedioate ⇌ LL-2,6-Diaminoheptanedioate + Acetate  (cytosol)
   Genes: 1182669.3.4968_17.peg

17. diaminopimelate epimerase, EC 5.1.1.7
   LL-2,6-Diaminoheptanedioate ⇌ meso-2,6-Diaminoheptanedioate  (cytosol)
   Genes: WP_001160654.1 or A1SW_RS00500

18. diaminopimelate decarboxylase, EC 4.1.1.20
   meso-2,6-Diaminoheptanedioate + H+ → CO2 + L-lysine  (cytosol)
   Genes: 1182669.3.2985_21.peg

19. HMR 6975, EC 2.1.1.43
   S-Adenosyl-L-methionine + Peptidyl-L-lysine → Protein N6-Methyl-L-Lysine + S-Adenosyl-L-homocysteine  (cytosol)
   Genes: A1SW_RS09620

20. S-Adenosyl-L-Methionine:Cytochrome-C-L-Lysine N6-Methyltransferase, EC 2.1.1.43
   Protein N6-Methyl-L-Lysine + S-Adenosyl-L-methionine → Protein N6,N6-dimethyl-L-lysine + S-Adenosyl-L-homocysteine  (cytosol)
   Genes: A1SW_RS09620

21. succinyl-diaminopimelate desuccinylase, EC 3.5.1.18
   H2O + N-Succinyl-LL-2,6-diaminoheptanedioate → LL-2,6-Diaminoheptanedioate + Succinate  (cytosol)
   Genes: 1182669.3.3330.peg

Genes: 1182669.3.650.peg, 1182669.3.1321.peg, 1182669.3.3337.peg, WP_001289178.1, A1SW_RS02360, WP_000799949.1, WP_001331506.1, A1SW_RS19155, WP_000045295.1, 1182669.3.4968_17.peg, 1182669.3.2985_21.peg, WP_001160654.1, A1SW_RS00500, A1SW_RS09620, A1SW_RS22670, WP_001295380.1, WP_000671170.1, A1SW_RS22765, WP_001557910.1, A1SW_RS23075, A1SW_RS20110, A1SW_RS00225, A1SW_RS09100, 1182669.3.3330.peg, 1182669.3.4499_8.peg, 1182669.3.795.peg